Selenocompound metabolism in Granulibacter bethesdensis
Subsystem of 364410.3 (emmamglass/ProbioticsAndWomensHealth), a genome-scale metabolic model of Granulibacter bethesdensis. It holds 6 reactions and 21 genes.
The model file names no subsystems; reactions are grouped by the subsystem or pathway that their identifiers have in BiGG, VMH, KEGG or MetaCyc, so a group may be only a fragment of its pathway.
Gene identifiers with a prefix, such as bra:BRADO1063, appear to be sequence matches in KEGG and can belong to other species.

- Selenate + ATP ⇌ PPi + Adenylylselenate in the cytosol. ATP:selenate adenylyltransferase (EC 2.7.7.4), encoded by bra:BRADO1063 or tmo:TMO_0687 or gbs:GbCGDNIH4_2160 or mee:DA075_27050 or brk:CWS35_01960 or gbs:GbCGDNIH4_1847 or cdq:BOQ54_18705 or pmob:HG718_01310 or rpe:RPE_1761.
- Selenite + 3 NADPH + 4 H+ ⇌ Selenide + 3 H2O + 3 NADP in the cytosol. Hydrogen selenide:NADP+ oxidoreductase (EC 1.8.1.-, 1.8.1.9), encoded by gbs:GbCGDNIH4_0720 or ipo:Ilyop_2474 or hea:HL652_16490 or psim:KR76_26690 or gwc:GWCH70_2182 or gbe:GbCGDNIH1_2006 or goq:ACH46_10195.
- H2O + ATP + Selenide ⇌ Selenophosphate + Phosphate + AMP + H+ in the cytosol. Selenide,Water Dikinase (EC 2.7.9.3), encoded by rhg:EXZ61_16985.
- Methylselenic acid + 2 NADPH + 3 H+ ⇌ Methaneselenol + 2 H2O + 2 NADP in the cytosol. methaneselenol:NADP+ oxidoreductase (EC 1.8.1.9), encoded by gbs:GbCGDNIH4_0720 or ipo:Ilyop_2474 or hea:HL652_16490 or psim:KR76_26690 or gwc:GWCH70_2182 or gbe:GbCGDNIH1_2006 or goq:ACH46_10195.
- Selenocystathionine + H2O ⇌ NH3 + Pyruvate + Selenohomocysteine in the cytosol. Selenocystathionine L-homocysteine-lyase (deaminating) (EC 4.4.1.8), encoded by gbc:GbCGDNIH3_0970.
- 5-Methyltetrahydropteroyltri-L-glutamate + Selenohomocysteine ⇌ Tetrahydropteroyltri-L-glutamate + Selenomethionine in the cytosol. 5-methyltetrahydropteroyltri-L-glutamate:L-selenohomocysteine Se-methyltransferase (EC 2.1.1.13, 2.1.1.14), encoded by gbe:GbCGDNIH1_0151 or daa:AKL17_2636 or gbe:GbCGDNIH1_0783.

Genes: gbe:GbCGDNIH1_0151, daa:AKL17_2636, gbe:GbCGDNIH1_0783, bra:BRADO1063, tmo:TMO_0687, gbs:GbCGDNIH4_2160, mee:DA075_27050, brk:CWS35_01960, gbs:GbCGDNIH4_1847, cdq:BOQ54_18705, pmob:HG718_01310, rpe:RPE_1761, gbs:GbCGDNIH4_0720, ipo:Ilyop_2474, hea:HL652_16490, psim:KR76_26690, gwc:GWCH70_2182, gbe:GbCGDNIH1_2006, goq:ACH46_10195, gbc:GbCGDNIH3_0970, rhg:EXZ61_16985